unknown_taxon_SEED_model (freiburgermsu/CommScores): Reactions with no subsystem (part 4 of 4)
Organism: an organism or community that the file does not name
359 reactions and 522 genes.

reaction | equation | compartment | EC | gene rule | PMID
rxn07979_c0: 3-hydroxyacyl-[acyl-carrier-protein] dehydratase (n-C18:0) | R-3-Hydroxyoctadecanoyl-acyl-carrierprotein- ⇌ H2O + trans-octadec-2-enoyl-[acyl-carrier protein] | cytosol | 4.2.1.61 | PP_S15_assembly.RAST.CDS.2065 or PP_S15_assembly.RAST.CDS.2065_mRNA | -
rxn05460_c0: 3-Oxooctodecanoyl-ACP:malonyl-[acyl-carrier-protein] C-acyltransferase (decarboxylating) | hexadecanoyl-acp + Malonyl-acyl-carrierprotein- → CO2 + ACP + 3-Oxooctodecanoyl-ACP | cytosol | 2.3.1.0 | (PP_S15_assembly.RAST.CDS.1009 or PP_S15_assembly.RAST.CDS.1009_mRNA) or (PP_S15_assembly.RAST.CDS.396 or PP_S15_assembly.RAST.CDS.398) or (PP_S15_assembly.RAST.CDS.5494 or PP_S15_assembly.RAST.CDS.5494_mRNA) | -
rxn05461_c0: 3-Hydroxyoctodecanoyl-ACP:NADP+ oxidoreductase | NADPH + H+ + 3-Oxooctodecanoyl-ACP ⇌ NADP + 3-Hydroxyoctodecanoyl-ACP | cytosol | 1.1.1.0 | (PP_S15_assembly.RAST.CDS.232 or PP_S15_assembly.RAST.CDS.232_mRNA or PP_S15_assembly.RAST.CDS.2774 or PP_S15_assembly.RAST.CDS.2774_mRNA or PP_S15_assembly.RAST.CDS.359 or PP_S15_assembly.RAST.CDS.359_mRNA) or PP_S15_assembly.RAST.CDS.5492 | -
rxn05462_c0: trans-Octodec-2-enoyl-ACP hydro-lyase | 3-Hydroxyoctodecanoyl-ACP ⇌ H2O + trans-Octodec-2-enoyl-ACP | cytosol | 4.2.1.0 | PP_S15_assembly.RAST.CDS.2065 or PP_S15_assembly.RAST.CDS.2065_mRNA | -
rxn10313_c0: isopentadecanoyl-lipoteichoic acid synthesis (n=24), linked, N-acetylglucosamine substituted | 24 UDP-N-acetylglucosamine + Isopentadecanoyllipoteichoic acid (n=24), linked, unsubstituted ⇌ 24 UDP + Isopentadecanoyllipoteichoic acid (n=24), linked, N-acetyl-D-glucosamine | cytosol | 2.7.8.- | PP_S15_assembly.RAST.CDS.5086 or PP_S15_assembly.RAST.CDS.5086_mRNA | -
rxn03990_c0: nitric oxide, NAD(P)H2:oxygen oxidoreductase | NADH + 2 O2 + 2 NO → NAD + H+ + 2 Nitrate | cytosol | 1.14.12.17 | PP_S15_assembly.RAST.CDS.4263 | -
rxn10257_c0: anteisopentadecanoyl-Diacylglycerol kinase | ATP + 1,2-Dianteisopentadecanoyl-sn-glycerol ⇌ ADP + 1,2-dianteisopentadecanoyl-sn-glycerol 3-phosphate | cytosol | 2.7.1.107 | PP_S15_assembly.RAST.CDS.2098 or PP_S15_assembly.RAST.CDS.2098_mRNA | -
rxn10224_c0: anteisopentadecanoyl-phosphatidate cytidylyltransferase | CTP + 1,2-dianteisopentadecanoyl-sn-glycerol 3-phosphate → PPi + H+ + CDP-1,2-dianteisopentadecanoylglycerol | cytosol | 2.7.7.41 | PP_S15_assembly.RAST.CDS.2059 or PP_S15_assembly.RAST.CDS.2059_mRNA | -
rxn05737_c0: FMN-dependent monooxygenase (taurine) | O2 + Taurine + FMNH2 → H2O + FMN + H+ + Sulfite + Aminoacetaldehyde | cytosol | 1.14.14.5 | PP_S15_assembly.RAST.CDS.3715 or PP_S15_assembly.RAST.CDS.3715_mRNA | -
rxn05735_c0: aldehyde dehydrogenase (aminoacetaldehyde, NAD) | H2O + NAD + Aminoacetaldehyde → NADH + Glycine + 2 H+ | cytosol | - | PP_S15_assembly.RAST.CDS.1285 or PP_S15_assembly.RAST.CDS.1449 or PP_S15_assembly.RAST.CDS.1449_mRNA or PP_S15_assembly.RAST.CDS.2766 or PP_S15_assembly.RAST.CDS.2766_mRNA or PP_S15_assembly.RAST.CDS.277 or PP_S15_assembly.RAST.CDS.277_mRNA or PP_S15_assembly.RAST.CDS.2881 or PP_S15_assembly.RAST.CDS.2881_mRNA or PP_S15_assembly.RAST.CDS.3264 or PP_S15_assembly.RAST.CDS.3264_mRNA or PP_S15_assembly.RAST.CDS.354 or PP_S15_assembly.RAST.CDS.354_mRNA or PP_S15_assembly.RAST.CDS.4717 or PP_S15_assembly.RAST.CDS.4717_mRNA or PP_S15_assembly.RAST.CDS.4760 or PP_S15_assembly.RAST.CDS.4760_mRNA or PP_S15_assembly.RAST.CDS.4972 or PP_S15_assembly.RAST.CDS.4972_mRNA or PP_S15_assembly.RAST.CDS.504 or PP_S15_assembly.RAST.CDS.504_mRNA or PP_S15_assembly.RAST.CDS.628 or PP_S15_assembly.RAST.CDS.628_mRNA | -
rxn05393_c0: 9-methyl-3-oxo-decanoyl-ACP:NADP+ oxidoreductase | NADPH + H+ + 9-methyl-3-oxo-decanoyl-ACP ⇌ NADP + 9-methyl-3-hydroxy-decanoyl-ACP | cytosol | 1.1.1.0 | PP_S15_assembly.RAST.CDS.232 or PP_S15_assembly.RAST.CDS.232_mRNA or PP_S15_assembly.RAST.CDS.2774 or PP_S15_assembly.RAST.CDS.2774_mRNA or PP_S15_assembly.RAST.CDS.359 or PP_S15_assembly.RAST.CDS.359_mRNA | -
rxn05394_c0: 9-methyl-3-hydroxy-decanoyl-ACP hydro-lyase | 9-methyl-3-hydroxy-decanoyl-ACP ⇌ H2O + 9-methyl-trans-dec-2-enoyl-ACP | cytosol | 4.2.1.0 | PP_S15_assembly.RAST.CDS.1008 | -
rxn00559_c0: D mannose 6 phosphate aldose ketose isomerase | D-mannose-6-phosphate ⇌ D-fructose-6-phosphate | cytosol | 5.3.1.8 | PP_S15_assembly.RAST.CDS.1791 or PP_S15_assembly.RAST.CDS.3930 or PP_S15_assembly.RAST.CDS.3930_mRNA or PP_S15_assembly.RAST.CDS.4190 or PP_S15_assembly.RAST.CDS.4190_mRNA or PP_S15_assembly.RAST.CDS.5060 or PP_S15_assembly.RAST.CDS.5378 or PP_S15_assembly.RAST.CDS.5378_mRNA | -
rxn00558_c0: D glucose 6 phosphate aldose ketose isomerase | D-glucose-6-phosphate ⇌ D-fructose-6-phosphate | cytosol | 5.3.1.9 | PP_S15_assembly.RAST.CDS.5255 or PP_S15_assembly.RAST.CDS.5255_mRNA | -
rxn05294_c0: DNA synthesis | 0.516638 dATP + 0.516638 dGTP + 0.516638 dCTP + 0.516638 TTP → DNA + 2.06655 PPi | cytosol | - | (PP_S15_assembly.RAST.CDS.1103 or PP_S15_assembly.RAST.CDS.1103_mRNA) and (PP_S15_assembly.RAST.CDS.3060 or PP_S15_assembly.RAST.CDS.3060_mRNA) and (PP_S15_assembly.RAST.CDS.5498 or PP_S15_assembly.RAST.CDS.5498_mRNA) and (PP_S15_assembly.RAST.CDS.1110 or PP_S15_assembly.RAST.CDS.1110_mRNA) and (PP_S15_assembly.RAST.CDS.4447 or PP_S15_assembly.RAST.CDS.4447_mRNA) and (PP_S15_assembly.RAST.CDS.977 or PP_S15_assembly.RAST.CDS.977_mRNA) and (PP_S15_assembly.RAST.CDS.3547 or PP_S15_assembly.RAST.CDS.3547_mRNA) and (PP_S15_assembly.RAST.CDS.1580 or PP_S15_assembly.RAST.CDS.1580_mRNA) and (PP_S15_assembly.RAST.CDS.4001 or PP_S15_assembly.RAST.CDS.4001_mRNA) and (PP_S15_assembly.RAST.CDS.4121 or PP_S15_assembly.RAST.CDS.4121_mRNA) and (PP_S15_assembly.RAST.CDS.2069 or PP_S15_assembly.RAST.CDS.2069_mRNA) and (PP_S15_assembly.RAST.CDS.5105 or PP_S15_assembly.RAST.CDS.5105_mRNA) and (PP_S15_assembly.RAST.CDS.1582 or PP_S15_assembly.RAST.CDS.1582_mRNA) and (PP_S15_assembly.RAST.CDS.1255 or PP_S15_assembly.RAST.CDS.1255_mRNA) and (PP_S15_assembly.RAST.CDS.1579 or PP_S15_assembly.RAST.CDS.1579_mRNA) and (PP_S15_assembly.RAST.CDS.2391 or PP_S15_assembly.RAST.CDS.2391_mRNA) and (PP_S15_assembly.RAST.CDS.4903 or PP_S15_assembly.RAST.CDS.4903_mRNA) and (PP_S15_assembly.RAST.CDS.2390 or PP_S15_assembly.RAST.CDS.2390_mRNA) | -
rxn08840_c0: Lysophospholipase L2 (2-acylglycerophosphoethanolamine, n-C14:1) | H2O + 2-Acyl-sn-glycero-3-phosphoethanolamine tetradec-7-enoyl → H+ + Glycerophosphoethanolamine + tetradecenoate | cytosol | 3.1.1.5 | PP_S15_assembly.RAST.CDS.1330 or PP_S15_assembly.RAST.CDS.1330_mRNA or PP_S15_assembly.RAST.CDS.2328 | -
rxn05247_c0: FACOAL140(ISO) | ATP + CoA + fa1 → PPi + AMP + fa1coa | cytosol | 6.2.1.3 | PP_S15_assembly.RAST.CDS.1549 or PP_S15_assembly.RAST.CDS.1549_mRNA or PP_S15_assembly.RAST.CDS.170 or PP_S15_assembly.RAST.CDS.170_mRNA or PP_S15_assembly.RAST.CDS.171 or PP_S15_assembly.RAST.CDS.171_mRNA or PP_S15_assembly.RAST.CDS.2329 or PP_S15_assembly.RAST.CDS.2329_mRNA or PP_S15_assembly.RAST.CDS.2330 or PP_S15_assembly.RAST.CDS.2330_mRNA or PP_S15_assembly.RAST.CDS.276 or PP_S15_assembly.RAST.CDS.276_mRNA or PP_S15_assembly.RAST.CDS.2773 or PP_S15_assembly.RAST.CDS.2773_mRNA or PP_S15_assembly.RAST.CDS.3271 or PP_S15_assembly.RAST.CDS.3453 or PP_S15_assembly.RAST.CDS.3453_mRNA or PP_S15_assembly.RAST.CDS.383 or PP_S15_assembly.RAST.CDS.383_mRNA or PP_S15_assembly.RAST.CDS.408 or PP_S15_assembly.RAST.CDS.408_mRNA or PP_S15_assembly.RAST.CDS.464 or PP_S15_assembly.RAST.CDS.464_mRNA | -
rxn08896_c0: murein D,D-endopeptidase (murein3px4p) (periplasm) | H2O + two disacharide linked murein units, tripeptide crosslinked tetrapeptide (A2pm->D-ala) (middle of chain) ⇌ two linked disacharide tetrapeptide and tripeptide murein units (uncrosslinked, middle of chain) | cytosol | - | PP_S15_assembly.RAST.CDS.4820 or PP_S15_assembly.RAST.CDS.4820_mRNA | -
rxn09978_c0: beta-glucosidase (methyl-alpha-D-glucoside) | H2O + alpha-Methyl-D-glucoside ⇌ D-Glucose + Methanol | cytosol | 3.2.1.21 | PP_S15_assembly.RAST.CDS.166 or PP_S15_assembly.RAST.CDS.166_mRNA or PP_S15_assembly.RAST.CDS.623 or PP_S15_assembly.RAST.CDS.623_mRNA | -
rxn09979_c0: beta-glucosidase | H2O + beta-Methylglucoside ⇌ D-Glucose + Methanol | cytosol | 3.2.1.21 | PP_S15_assembly.RAST.CDS.166 or PP_S15_assembly.RAST.CDS.166_mRNA or PP_S15_assembly.RAST.CDS.623 or PP_S15_assembly.RAST.CDS.623_mRNA | -
rxn08129_c0: Amylomaltase (maltohexaose) | Maltose + Maltohexaose ⇌ D-Glucose + Maltoheptaose | cytosol | 2.4.1.25 | PP_S15_assembly.RAST.CDS.848 or PP_S15_assembly.RAST.CDS.848_mRNA | -
rxn08655_c0: Glycolate oxidase | Glycolate + Ubiquinone-8 → Glyoxalate + Ubiquinol-8 | cytosol | - | PP_S15_assembly.RAST.CDS.4786 and PP_S15_assembly.RAST.CDS.4787 and PP_S15_assembly.RAST.CDS.4788 | -
rxn08469_c0: FMNH2-dependent monooxygenase (ethanesulfonate) | O2 + FMNH2 + ethanesulfonate → H2O + FMN + H+ + Acetaldehyde + Sulfite | cytosol | - | PP_S15_assembly.RAST.CDS.3715 or PP_S15_assembly.RAST.CDS.3715_mRNA | -
rxn03991_c0: nitric oxide, NADPH2:oxygen oxidoreductase | NADPH + 2 O2 + 2 NO → NADP + H+ + 2 Nitrate | cytosol | 1.14.12.17 | PP_S15_assembly.RAST.CDS.4263 | -
rxn05252_c0: FACOAL170(ISO) | ATP + CoA + fa11 → PPi + AMP + fa11coa | cytosol | 6.2.1.3 | PP_S15_assembly.RAST.CDS.1549 or PP_S15_assembly.RAST.CDS.1549_mRNA or PP_S15_assembly.RAST.CDS.170 or PP_S15_assembly.RAST.CDS.170_mRNA or PP_S15_assembly.RAST.CDS.171 or PP_S15_assembly.RAST.CDS.171_mRNA or PP_S15_assembly.RAST.CDS.2329 or PP_S15_assembly.RAST.CDS.2329_mRNA or PP_S15_assembly.RAST.CDS.2330 or PP_S15_assembly.RAST.CDS.2330_mRNA or PP_S15_assembly.RAST.CDS.276 or PP_S15_assembly.RAST.CDS.276_mRNA or PP_S15_assembly.RAST.CDS.2773 or PP_S15_assembly.RAST.CDS.2773_mRNA or PP_S15_assembly.RAST.CDS.3271 or PP_S15_assembly.RAST.CDS.3453 or PP_S15_assembly.RAST.CDS.3453_mRNA or PP_S15_assembly.RAST.CDS.383 or PP_S15_assembly.RAST.CDS.383_mRNA or PP_S15_assembly.RAST.CDS.408 or PP_S15_assembly.RAST.CDS.408_mRNA or PP_S15_assembly.RAST.CDS.464 or PP_S15_assembly.RAST.CDS.464_mRNA | -
rxn08808_c0: Lysophospholipase L1 (2-acylglycerophosphoethanolamine, n-C18:0) (periplasm) | H2O + H+ + L-2-Lysophosphatidylethanolamine → Glycerophosphoethanolamine + ocdca | cytosol | 3.1.1.5 | PP_S15_assembly.RAST.CDS.1330 or PP_S15_assembly.RAST.CDS.1330_mRNA or PP_S15_assembly.RAST.CDS.2328 | -
rxn10309_c0: stearoyl-lipoteichoic acid synthesis (n=24), linked, N-acetylglucosamine substituted | 24 UDP-N-acetylglucosamine + Stearoyllipoteichoic acid (n=24), linked, unsubstituted ⇌ 24 UDP + Stearoyllipoteichoic acid (n=24), linked, N-acetyl-D-glucosamine | cytosol | 2.7.8.- | PP_S15_assembly.RAST.CDS.5086 or PP_S15_assembly.RAST.CDS.5086_mRNA | -
rxn05249_c0: FACOAL150(ISO) | ATP + CoA + fa3 → PPi + AMP + fa3coa | cytosol | 6.2.1.3 | PP_S15_assembly.RAST.CDS.1549 or PP_S15_assembly.RAST.CDS.1549_mRNA or PP_S15_assembly.RAST.CDS.170 or PP_S15_assembly.RAST.CDS.170_mRNA or PP_S15_assembly.RAST.CDS.171 or PP_S15_assembly.RAST.CDS.171_mRNA or PP_S15_assembly.RAST.CDS.2329 or PP_S15_assembly.RAST.CDS.2329_mRNA or PP_S15_assembly.RAST.CDS.2330 or PP_S15_assembly.RAST.CDS.2330_mRNA or PP_S15_assembly.RAST.CDS.276 or PP_S15_assembly.RAST.CDS.276_mRNA or PP_S15_assembly.RAST.CDS.2773 or PP_S15_assembly.RAST.CDS.2773_mRNA or PP_S15_assembly.RAST.CDS.3271 or PP_S15_assembly.RAST.CDS.3453 or PP_S15_assembly.RAST.CDS.3453_mRNA or PP_S15_assembly.RAST.CDS.383 or PP_S15_assembly.RAST.CDS.383_mRNA or PP_S15_assembly.RAST.CDS.408 or PP_S15_assembly.RAST.CDS.408_mRNA or PP_S15_assembly.RAST.CDS.464 or PP_S15_assembly.RAST.CDS.464_mRNA | -
rxn01480_c0: 3-Hydroxy-2-methylpropanoate:NAD+ oxidoreductase | NAD + 3-Hydroxyisobutyrate ⇌ NADH + H+ + 3-Oxo-2-methylpropanoate | cytosol | 1.1.1.31 | PP_S15_assembly.RAST.CDS.1706 or PP_S15_assembly.RAST.CDS.1706_mRNA | -
rxn00671_c0: 2-Methyl-3-oxopropanoate:NAD+ oxidoreductase (CoA-propanoylating) | NAD + CoA + 3-Oxo-2-methylpropanoate ⇌ NADH + CO2 + Propionyl-CoA | cytosol | 1.2.1.27 | PP_S15_assembly.RAST.CDS.1705 or PP_S15_assembly.RAST.CDS.1705_mRNA | -
rxn01241_c0: Dihydrolipoamide:NAD+ oxidoreductase | NAD + Dihydrolipoamide ⇌ NADH + H+ + Lipoamide | cytosol | 1.8.1.4 | (PP_S15_assembly.RAST.CDS.2447 or PP_S15_assembly.RAST.CDS.2447_mRNA) or (PP_S15_assembly.RAST.CDS.1538 or PP_S15_assembly.RAST.CDS.1538_mRNA) or (PP_S15_assembly.RAST.CDS.1036 or PP_S15_assembly.RAST.CDS.1036_mRNA) | -
rxn10315_c0: isohexadecanoyl-lipoteichoic acid synthesis (n=24), linked, N-acetylglucosamine substituted | 24 UDP-N-acetylglucosamine + Isohexadecanoyllipoteichoic acid (n=24), linked, unsubstituted ⇌ 24 UDP + Isohexadecanoyllipoteichoic acid (n=24), linked, N-acetyl-D-glucosamine | cytosol | 2.7.8.- | PP_S15_assembly.RAST.CDS.5086 or PP_S15_assembly.RAST.CDS.5086_mRNA | -
rxn08819_c0: Lysophospholipase L2 (2-acylglycerophosphotidate, n-C14:1) | H2O + 2-tetradec-7-enoyl-sn-glycerol 3-phosphate → 2 H+ + Glycerol-3-phosphate + tetradecenoate | cytosol | 3.1.1.5 | PP_S15_assembly.RAST.CDS.1330 or PP_S15_assembly.RAST.CDS.1330_mRNA or PP_S15_assembly.RAST.CDS.2328 | -
rxn08898_c0: murein D,D-endopeptidase (murein4px4px4p) (periplasm) | H2O + three disacharide linked murein units (tetrapeptide crosslinked tetrapeptide (A2pm->D-ala) & tetrapeptide corsslinked tetrapeptide (A2pm->D-ala)) (middle of chain) ⇌ three disacharide linked murein units (tetrapeptide crosslinked tetrapeptide (A2pm->D-ala), one uncrosslinked tetrapaptide) (middle of chain) | cytosol | - | PP_S15_assembly.RAST.CDS.3993 or PP_S15_assembly.RAST.CDS.3993_mRNA or PP_S15_assembly.RAST.CDS.4159 or PP_S15_assembly.RAST.CDS.4159_mRNA | -
rxn08897_c0: murein D,D-endopeptidase (murein5px4p) (periplasm) | H2O + two disacharide linked murein units, pentapeptide crosslinked tetrapeptide (A2pm->D-ala) (middle of chain) ⇌ two linked disacharide pentapeptide and tetrapeptide murein units (uncrosslinked, middle of chain) | cytosol | - | PP_S15_assembly.RAST.CDS.4820 or PP_S15_assembly.RAST.CDS.4820_mRNA | -
rxn08294_c0: diacylglycerol kinase (n-C12:0) | ATP + 1,2-Diacyl-sn-glycerol didodecanoyl → ADP + 1,2-didodecanoyl-sn-glycerol 3-phosphate | cytosol | 2.7.1.107 | PP_S15_assembly.RAST.CDS.2098 or PP_S15_assembly.RAST.CDS.2098_mRNA | -
rxn08306_c0: CDP-diacylglycerol synthetase (n-C12:0) | CTP + 1,2-didodecanoyl-sn-glycerol 3-phosphate → PPi + H+ + CDP-1,2-didodecanoylglycerol | cytosol | 2.7.7.41 | PP_S15_assembly.RAST.CDS.2059 or PP_S15_assembly.RAST.CDS.2059_mRNA | -
rxn08467_c0: FMNH2-dependent monooxygenase | O2 + FMNH2 + Isethionate → H2O + FMN + H+ + Sulfite + Glycolaldehyde | cytosol | 1.14.14.5 | PP_S15_assembly.RAST.CDS.3715 or PP_S15_assembly.RAST.CDS.3715_mRNA | -
rxn05414_c0: 6-methyl-3-oxo-heptanoyl-ACP:NADP+ oxidoreductase | NADPH + H+ + 6-methyl-3-oxo-heptanoyl-ACP ⇌ NADP + 6-methyl-3-hydroxy-heptanoyl-ACP | cytosol | 1.1.1.0 | PP_S15_assembly.RAST.CDS.232 or PP_S15_assembly.RAST.CDS.232_mRNA or PP_S15_assembly.RAST.CDS.2774 or PP_S15_assembly.RAST.CDS.2774_mRNA or PP_S15_assembly.RAST.CDS.359 or PP_S15_assembly.RAST.CDS.359_mRNA | -
rxn08667_c0: Gp4G hydrolase | H2O + GppppG ⇌ 2 GDP | cytosol | - | PP_S15_assembly.RAST.CDS.3536 or PP_S15_assembly.RAST.CDS.3536_mRNA | -
rxn03409_c0: Undecaprenyl-diphospho-N-acetylmuramoyl-(N-acetylglucosamine)- | ATP + NH3 + Undecaprenyl-diphospho-N-acetylmuramoyl--N-acetylglucosamine-L-ala-D-glu-meso-2-6-diaminopimeloyl-D-ala-D-ala → ADP + Phosphate + H+ + Undecaprenyl-diphospho-N-acetylmuramoyl-(N-acetylglucosamine)-L-alanyl-D-glutaminyl-meso-2,6-diaminopimeloyl-D-alanyl-D-alanine | cytosol | 6.3.1.2 | PP_S15_assembly.RAST.CDS.1201 or PP_S15_assembly.RAST.CDS.1201_mRNA | -
rxn05295_c0: mRNA synthesis | 0.524496 ATP + 0.644609 GTP + 0.400378 CTP + 0.432409 UTP → mRNA + 2.00189 PPi | cytosol | - | (PP_S15_assembly.RAST.CDS.5243 or PP_S15_assembly.RAST.CDS.5243_mRNA) and (PP_S15_assembly.RAST.CDS.4865 or PP_S15_assembly.RAST.CDS.4865_mRNA or PP_S15_assembly.RAST.CDS.4866 or PP_S15_assembly.RAST.CDS.4866_mRNA) and (PP_S15_assembly.RAST.CDS.3548 or PP_S15_assembly.RAST.CDS.3548_mRNA) and (PP_S15_assembly.RAST.CDS.1954 or PP_S15_assembly.RAST.CDS.1954_mRNA) and PP_S15_assembly.RAST.CDS.5120 and (PP_S15_assembly.RAST.CDS.1577 or PP_S15_assembly.RAST.CDS.1577_mRNA) and (PP_S15_assembly.RAST.CDS.4897 or PP_S15_assembly.RAST.CDS.4897_mRNA) | -
rxn10013_c0: acyl-CoA dehydrogenase (dodecanoyl-CoA) | NADH + H+ + (2E)-Dodecenoyl-CoA → NAD + Lauroyl-CoA | cytosol | - | PP_S15_assembly.RAST.CDS.4034 or PP_S15_assembly.RAST.CDS.4034_mRNA | -
rxn08942_c0: Maltodextrin phosphorylase (maltohexaose) | Phosphate + Maltohexaose ⇌ Glucose-1-phosphate + Maltopentaose | cytosol | - | PP_S15_assembly.RAST.CDS.1196 or PP_S15_assembly.RAST.CDS.1196_mRNA | -
rxn08941_c0: Maltodextrin phosphorylase (maltopentaose) | Phosphate + Maltopentaose ⇌ Glucose-1-phosphate + Maltotetraose | cytosol | - | PP_S15_assembly.RAST.CDS.1196 or PP_S15_assembly.RAST.CDS.1196_mRNA | -
rxn05740_c0: 1 4 alpha glucan branching enzyme | Phosphate + Glycogen ⇌ Glucose-1-phosphate + glycogen(n-1) | cytosol | - | PP_S15_assembly.RAST.CDS.1196 or PP_S15_assembly.RAST.CDS.1196_mRNA | -
rxn08615_c0: glycogen synthase (ADPGlc) | ADPglucose + glycogen(n-1) ⇌ ADP + Glycogen | cytosol | 2.4.1.21 | PP_S15_assembly.RAST.CDS.846 or PP_S15_assembly.RAST.CDS.846_mRNA | -
rxn07977_c0: 3-hydroxyacyl-[acyl-carrier-protein] dehydratase (n-C14:1) | (R)-3-hydroxy-cis-myristol-7-eoyl-[acyl-carrier protein] ⇌ H2O + trans-3-cis-7-myristoleoyl-[acyl-carrier protein] | cytosol | 4.2.1.61 | PP_S15_assembly.RAST.CDS.1008 or (PP_S15_assembly.RAST.CDS.2065 or PP_S15_assembly.RAST.CDS.2065_mRNA) | -
rxn05368_c0: 8-methyl-3-oxo-decanoyl-ACP:NADP+ oxidoreductase | NADPH + H+ + 8-methyl-3-oxo-decanoyl-ACP ⇌ NADP + 8-methyl-3-hydroxy-decanoyl-ACP | cytosol | 1.1.1.0 | PP_S15_assembly.RAST.CDS.232 or PP_S15_assembly.RAST.CDS.232_mRNA or PP_S15_assembly.RAST.CDS.2774 or PP_S15_assembly.RAST.CDS.2774_mRNA or PP_S15_assembly.RAST.CDS.359 or PP_S15_assembly.RAST.CDS.359_mRNA | -
rxn05369_c0: 8-methyl-3-hydroxy-decanoyl-ACP hydro-lyase | 8-methyl-3-hydroxy-decanoyl-ACP ⇌ H2O + 8-methyl-trans-dec-2-enoyl-ACP | cytosol | 4.2.1.0 | PP_S15_assembly.RAST.CDS.1008 | -
rxn00231_c0: Acetamide amidohydrolase | H2O + Acetamide → NH3 + Acetate | cytosol | 3.5.1.4 | PP_S15_assembly.RAST.CDS.2178 or PP_S15_assembly.RAST.CDS.2178_mRNA or PP_S15_assembly.RAST.CDS.3555 or PP_S15_assembly.RAST.CDS.4318 or PP_S15_assembly.RAST.CDS.4318_mRNA or PP_S15_assembly.RAST.CDS.556 or PP_S15_assembly.RAST.CDS.556_mRNA | -
rxn05360_c0: 4-methyl-3-oxo-hexanoyl-ACP:NADP+ oxidoreductase | NADPH + H+ + 4-methyl-3-oxo-hexanoyl-ACP ⇌ NADP + 4-methyl-3-hydroxy-hexanoyl-ACP | cytosol | 1.1.1.0 | PP_S15_assembly.RAST.CDS.232 or PP_S15_assembly.RAST.CDS.232_mRNA or PP_S15_assembly.RAST.CDS.2774 or PP_S15_assembly.RAST.CDS.2774_mRNA or PP_S15_assembly.RAST.CDS.359 or PP_S15_assembly.RAST.CDS.359_mRNA | -
rxn05361_c0: 4-methyl-3-hydroxy-hexanoyl-ACP hydro-lyase | 4-methyl-3-hydroxy-hexanoyl-ACP ⇌ H2O + 4-methyl-trans-hex-2-enoyl-ACP | cytosol | 4.2.1.0 | PP_S15_assembly.RAST.CDS.1008 or (PP_S15_assembly.RAST.CDS.2065 or PP_S15_assembly.RAST.CDS.2065_mRNA) | -
rxn10308_c0: myristoyl-lipoteichoic acid synthesis (n=24), linked, N-acetylglucosamine substituted | 24 UDP-N-acetylglucosamine + Myristoyllipoteichoic acid (n=24), linked, unsubstituted ⇌ 24 UDP + Myristoyllipoteichoic acid (n=24), linked, N-acetyl-D-glucosamine | cytosol | 2.7.8.- | PP_S15_assembly.RAST.CDS.5086 or PP_S15_assembly.RAST.CDS.5086_mRNA | -
rxn06526_c0: protein dithiol NADP plus oxidoreductase | NADP + Protein dithiol ⇌ NADPH + H+ + Protein disulfide | cytosol | 1.8.1.8 | PP_S15_assembly.RAST.CDS.1075 or PP_S15_assembly.RAST.CDS.1075_mRNA or PP_S15_assembly.RAST.CDS.4988 or PP_S15_assembly.RAST.CDS.4988_mRNA | -
rxn08131_c0: 4-amino-2-methyl-5-phosphomethylpyrimidine synthetase | H2O + NAD + AIR ⇌ NADH + 2 Formate + 4 H+ + 4-Amino-5-phosphomethyl-2-methylpyrimidine | cytosol | - | PP_S15_assembly.RAST.CDS.3869 or PP_S15_assembly.RAST.CDS.3869_mRNA | -
rxn10255_c0: isotetradecanoyl-Diacylglycerol kinase | ATP + 1,2-Diisotetradecanoyl-sn-glycerol ⇌ ADP + 1,2-diisotetradecanoyl-sn-glycerol 3-phosphate | cytosol | 2.7.1.107 | PP_S15_assembly.RAST.CDS.2098 or PP_S15_assembly.RAST.CDS.2098_mRNA | -
rxn10222_c0: isotetradecanoyl-phosphatidate cytidylyltransferase | CTP + 1,2-diisotetradecanoyl-sn-glycerol 3-phosphate → PPi + H+ + CDP-1,2-diisotetradecanoylglycerol | cytosol | 2.7.7.41 | PP_S15_assembly.RAST.CDS.2059 or PP_S15_assembly.RAST.CDS.2059_mRNA | -
rxn05372_c0: 10-methyl-3-oxo-dodecanoyl-ACP:NADP+ oxidoreductase | NADPH + H+ + 10-methyl-3-oxo-dodecanoyl-ACP ⇌ NADP + 10-methyl-3-hydroxy-dodecanoyl-ACP | cytosol | 1.1.1.0 | PP_S15_assembly.RAST.CDS.232 or PP_S15_assembly.RAST.CDS.232_mRNA or PP_S15_assembly.RAST.CDS.2774 or PP_S15_assembly.RAST.CDS.2774_mRNA or PP_S15_assembly.RAST.CDS.359 or PP_S15_assembly.RAST.CDS.359_mRNA | -
rxn05373_c0: 10-methyl-3-hydroxy-dodecanoyl-ACP hydro-lyase | 10-methyl-3-hydroxy-dodecanoyl-ACP ⇌ H2O + 10-methyl-trans-dodec-2-enoyl-ACP | cytosol | 4.2.1.0 | PP_S15_assembly.RAST.CDS.1008 or (PP_S15_assembly.RAST.CDS.2065 or PP_S15_assembly.RAST.CDS.2065_mRNA) | -
rxn05426_c0: 12-methyl-3-oxo-tridecanoyl-ACP:NADP+ oxidoreductase | NADPH + H+ + 12-methyl-3-oxo-tridecanoyl-ACP ⇌ NADP + 12-methyl-3-hydroxy-tridecanoyl-ACP | cytosol | 1.1.1.0 | PP_S15_assembly.RAST.CDS.232 or PP_S15_assembly.RAST.CDS.232_mRNA or PP_S15_assembly.RAST.CDS.2774 or PP_S15_assembly.RAST.CDS.2774_mRNA or PP_S15_assembly.RAST.CDS.359 or PP_S15_assembly.RAST.CDS.359_mRNA | -
rxn10312_c0: isotetradecanoyl-lipoteichoic acid synthesis (n=24), linked, N-acetylglucosamine substituted | 24 UDP-N-acetylglucosamine + Isotetradecanoyllipoteichoic acid (n=24), linked, unsubstituted ⇌ 24 UDP + Isotetradecanoyllipoteichoic acid (n=24), linked, N-acetyl-D-glucosamine | cytosol | 2.7.8.- | PP_S15_assembly.RAST.CDS.5086 or PP_S15_assembly.RAST.CDS.5086_mRNA | -
rxn00104_c0: polyphosphate kinase | ATP + PPi + H+ ⇌ ADP + Triphosphate | cytosol | 2.7.4.1 | PP_S15_assembly.RAST.CDS.1389 or PP_S15_assembly.RAST.CDS.1389_mRNA | -
rxn00106_c0: Triphosphate phosphohydrolase | H2O + Triphosphate → Phosphate + PPi + 2 H+ | cytosol | 3.6.1.1, 3.6.1.25 | PP_S15_assembly.RAST.CDS.1358 or PP_S15_assembly.RAST.CDS.1358_mRNA | -
rxn10052_c0: adenylate kinase (Inorganic triphosphate) | AMP + Triphosphate ⇌ ADP + PPi | cytosol | - | PP_S15_assembly.RAST.CDS.2026 or PP_S15_assembly.RAST.CDS.2026_mRNA | -
rxn42230_c0 | 2 ATP + Reduced-Flavoproteins + 2 Cbi(II) ⇌ 3 H+ + 2 Triphosphate + 2 Adenosyl cobinamide + Oxidized-Flavoproteins | cytosol | 2.5.1.17 | PP_S15_assembly.RAST.CDS.2133 or (PP_S15_assembly.RAST.CDS.1862 or PP_S15_assembly.RAST.CDS.1862_mRNA) | -
rxn09014_c0: Nucleoside triphosphate pyrophosphorylase (dttp) | H2O + TTP → PPi + 2 H+ + dTMP | cytosol | 3.6.1.- | PP_S15_assembly.RAST.CDS.2118 or PP_S15_assembly.RAST.CDS.2118_mRNA | -
rxn00014_c0: Ferrocytochrome-c:hydrogen-peroxide oxidoreductase | H2O2 + 2 H+ + 2 Cytochrome c2+ ⇌ 2 H2O + 2 Cytochrome c3+ | cytosol | 1.11.1.5 | PP_S15_assembly.RAST.CDS.3350 or PP_S15_assembly.RAST.CDS.3350_mRNA | -
rxn08295_c0: diacylglycerol kinase (n-C14:0) | ATP + 1,2-Diacyl-sn-glycerol ditetradecanoyl → ADP + 1,2-ditetradecanoyl-sn-glycerol 3-phosphate | cytosol | 2.7.1.107 | PP_S15_assembly.RAST.CDS.2098 or PP_S15_assembly.RAST.CDS.2098_mRNA | -
rxn08122_c0: aldose reductase (acetol) | NADH + H+ + Acetol ⇌ NAD + (R)-1,2-Propanediol | cytosol | - | PP_S15_assembly.RAST.CDS.357 or PP_S15_assembly.RAST.CDS.357_mRNA or PP_S15_assembly.RAST.CDS.360 or PP_S15_assembly.RAST.CDS.360_mRNA | -
rxn11663_c0: 4-(phosphonooxy)threonine:NAD oxidoreductase | NAD + 4-(Phosphonooxy)-threonine → NADH + CO2 + 3-Amino-2-oxopropyl phosphate | cytosol | 1.1.1.262 | PP_S15_assembly.RAST.CDS.3533 or PP_S15_assembly.RAST.CDS.3533_mRNA | -
rxn08298_c0: diacylglycerol kinase (n-C16:1) | ATP + 1,2-Diacyl-sn-glycerol dihexadec-9-enoyl → ADP + 1,2-dihexadec-9-enoyl-sn-glycerol 3-phosphate | cytosol | 2.7.1.107 | PP_S15_assembly.RAST.CDS.2098 or PP_S15_assembly.RAST.CDS.2098_mRNA | -
rxn08310_c0: CDP-diacylglycerol synthetase (n-C16:1) | CTP + 1,2-dihexadec-9-enoyl-sn-glycerol 3-phosphate → PPi + H+ + CDP-1,2-dihexadec-9-enoylglycerol | cytosol | 2.7.7.41 | PP_S15_assembly.RAST.CDS.2059 or PP_S15_assembly.RAST.CDS.2059_mRNA | -
rxn14159_c0: Ferredoxin:NADP+ oxidoreductase | NADPH + 2 Oxidizedferredoxin → NADP + H+ + 2 Reducedferredoxin | cytosol | 1.18.1.2 | PP_S15_assembly.RAST.CDS.1729 or PP_S15_assembly.RAST.CDS.2100 | -
rxn14061_c0: trans,trans,cis-geranylgeranyl-diphosphate:isopentenyl-diphosphategeranylgeranylcistransferase | Isopentenyldiphosphate + trans,trans,cis-Geranylgeranyl diphosphate → PPi + H+ + ditrans,dicis-Pentaprenyl diphosphate | cytosol | 2.5.1.-, 2.5.1.31 | PP_S15_assembly.RAST.CDS.2058 or PP_S15_assembly.RAST.CDS.2058_mRNA | -
rxn14333_c0: ditrans,dicis-pentaprenyl-diphosphate:isopentenyl-diphosphatepentaprenylcistransferase | Isopentenyldiphosphate + ditrans,dicis-Pentaprenyl diphosphate → PPi + H+ + ditrans,tricis-Hexaprenyl diphosphate | cytosol | 2.5.1.-, 2.5.1.31 | PP_S15_assembly.RAST.CDS.2058 or PP_S15_assembly.RAST.CDS.2058_mRNA | -
rxn14334_c0: ditrans,tricis-hexaprenyl-diphosphate:isopentenyl-diphosphatehexaprenylcistransferase | Isopentenyldiphosphate + ditrans,tricis-Hexaprenyl diphosphate → PPi + H+ + ditrans,tetracis-Heptaprenyl diphosphate | cytosol | 2.5.1.-, 2.5.1.31 | PP_S15_assembly.RAST.CDS.2058 or PP_S15_assembly.RAST.CDS.2058_mRNA | -
rxn14040_c0: ditrans,tetracis-heptaprenyl-diphosphate:isopentenyl-diphosphateheptaprenylcistransferase | Isopentenyldiphosphate + ditrans,tetracis-Heptaprenyl diphosphate → PPi + H+ + ditrans,pentacis-Octaprenyl diphosphate | cytosol | 2.5.1.-, 2.5.1.31 | PP_S15_assembly.RAST.CDS.2058 or PP_S15_assembly.RAST.CDS.2058_mRNA | -
rxn14011_c0: ditrans,pentacis-octaprenyl-diphosphate:isopentenyl-diphosphateoctaprenylcistransferase | Isopentenyldiphosphate + ditrans,pentacis-Octaprenyl diphosphate → PPi + H+ + ditrans,hexacis-Nonaprenyl diphosphate | cytosol | 2.5.1.-, 2.5.1.31 | PP_S15_assembly.RAST.CDS.2058 or PP_S15_assembly.RAST.CDS.2058_mRNA | -
rxn13957_c0: ditrans,hexacis-nonaprenyl-diphosphate:isopentenyl-diphosphatenonaprenylcistransferase | Isopentenyldiphosphate + ditrans,hexacis-Nonaprenyl diphosphate → PPi + H+ + all trans Decaprenyl diphosphate | cytosol | 2.5.1.-, 2.5.1.31 | PP_S15_assembly.RAST.CDS.2058 or PP_S15_assembly.RAST.CDS.2058_mRNA | -
rxn05030_c0: di trans poly cis decaprenyl diphosphate isopentenyl diphosphate undecaprenylcistransferase | Isopentenyldiphosphate + all trans Decaprenyl diphosphate → PPi + H+ + Bactoprenyl diphosphate | cytosol | 2.5.1.-, 2.5.1.31 | PP_S15_assembly.RAST.CDS.2058 or PP_S15_assembly.RAST.CDS.2058_mRNA | -
rxn13827_c0: enterochelin synthase | 3 (2,3-Dihydroxybenzoyl)adenylate + 3 (L-Seryl)adenylate ⇌ 6 AMP + 9 H+ + Enterobactin | cytosol | - | PP_S15_assembly.RAST.CDS.2204 | -
rxn19704_c0: Flavodoxin NADP plus reductase | NADP + H+ + Reduced-flavodoxins ⇌ NADPH + Oxidized-flavodoxins | cytosol | 1.18.1.2, 1.19.1.1 | (PP_S15_assembly.RAST.CDS.1729 or PP_S15_assembly.RAST.CDS.2100) and (PP_S15_assembly.RAST.CDS.2657 or PP_S15_assembly.RAST.CDS.279 or PP_S15_assembly.RAST.CDS.4129 or PP_S15_assembly.RAST.CDS.4129_mRNA or PP_S15_assembly.RAST.CDS.4778) | -
rxn04132_c0: rxn04132 | H2O + 5-Hydroxyisourate → CO2 + H+ + (R)-Allantoin | cytosol | - | unknown gene | -
rxn00064_c0: ATP aminohydrolase | H2O + ATP + H+ → NH3 + ITP | cytosol | 3.5.4.18 | unknown gene | -
rxn04133_c0: rxn04133 | H2O + 5-Hydroxyisourate → CO2 + H+ + Allantoin | cytosol | - | unknown gene | -
rxn08502_e0: enterobactin Fe(III) binding (spontaneous) | Enterobactin + fe3 ⇌ Fe-enterochlin | extracellular | - | unknown gene | -
rxn02898_c0: O-Succinylbenzoyl-CoA 1,4-dihydroxy-2-naphthoate-lyase | Succinylbenzoyl-CoA → CoA + 1-4-Dihydroxy-2-naphthoate | cytosol | 4.1.3.36 | unknown gene | -
rxn06672_c0: biotin-carboxyl-carrier-protein:carbon-dioxide ligase (ADP-forming) | ATP + H2CO3 + Holo-[carboxylase] → ADP + Phosphate + H+ + Carboxybiotin-carboxyl-carrier protein | cytosol | 6.3.4.14 | (PP_S15_assembly.RAST.CDS.270 or PP_S15_assembly.RAST.CDS.270_mRNA or PP_S15_assembly.RAST.CDS.2778 or PP_S15_assembly.RAST.CDS.2778_mRNA or PP_S15_assembly.RAST.CDS.2817 or PP_S15_assembly.RAST.CDS.2817_mRNA or PP_S15_assembly.RAST.CDS.4985 or PP_S15_assembly.RAST.CDS.4985_mRNA) and (PP_S15_assembly.RAST.CDS.271 or PP_S15_assembly.RAST.CDS.271_mRNA or PP_S15_assembly.RAST.CDS.2818 or PP_S15_assembly.RAST.CDS.2818_mRNA or PP_S15_assembly.RAST.CDS.4986 or PP_S15_assembly.RAST.CDS.4986_mRNA) and PP_S15_assembly.RAST.CDS.4855 | -
rxn06673_c0: Acetyl-CoA:carbon-dioxide ligase (ADP-forming) | Acetyl-CoA + Carboxybiotin-carboxyl-carrier protein → Malonyl-CoA + Holo-[carboxylase] | cytosol | 6.4.1.2 | (PP_S15_assembly.RAST.CDS.5549 or PP_S15_assembly.RAST.CDS.5549_mRNA) and (PP_S15_assembly.RAST.CDS.2070 or PP_S15_assembly.RAST.CDS.2070_mRNA) | -